AGORA 1.03 Prevotella nigrescens ATCC 33563: Nucleotide interconversion
Organism: Prevotella nigrescens ATCC 33563
65 reactions and 29 genes.

1. 2,3-Cyclic UMP 3-nucleotidohydrolase (23PDE2)
   2,3-cyclic UMP(1-) + H2O => 3-UMP(2-) + H+  (cytosol)
   Genes: g.28899.CDS.579

2. 2,3-Cyclic CMP 3-nucleotidohydrolase (23PDE4)
   2,3-Cyclic CMP + H2O => 3-cmp + H+  (cytosol)
   Genes: g.28899.CDS.579

3. 2,3-Cyclic AMP 3-nucleotidohydrolase (23PDE7)
   2,3-Cyclic AMP + H2O => 3-AMP(2-) + H+  (cytosol)
   Genes: g.28899.CDS.579

4. 2,3-Cyclic GMP 3-nucleotidohydrolase (23PDE9)
   2,3-Cyclic GMP + H2O => 3-GMP + H+  (cytosol)
   Genes: g.28899.CDS.579

5. deoxycytidine kinase (ADAD)
   ATP + Deoxycytidine <=> ADP + dCMP + H+  (cytosol)

6. Cytidylate Kinase (dCMP) (CYTK2), EC 2.7.4.13, 2.7.4.14, 2.7.4.25
   ATP + dCMP <=> ADP + dCDP  (cytosol)
   Genes: g.28899.CDS.193 or g.28899.CDS.667

7. adenylate kinase (dCTP) (ADK8)
   AMP + dCTP <=> ADP + dCDP  (cytosol)
   Genes: 997352.4.peg.979

8. Nucleoside-Diphosphate Kinase (ATP:dCDP) (NDPK7), EC 2.7.4.6
   ATP + dCDP <=> ADP + dCTP  (cytosol)

9. Adenylate Kinase (ADK1), EC 2.7.4.3
   AMP + ATP <=> 2 ADP  (cytosol)
   Genes: 997352.4.peg.979

10. Adentylate Kinase (GTP) (ADK3), EC 2.7.4.10, 2.7.4.4
   AMP + GTP <=> ADP + GDP  (cytosol)
   Genes: 997352.4.peg.979

11. Adenylate Cyclase (ADNCYC), EC 4.6.1.1
   ATP => 3,5-cyclic AMP(1-) + Diphosphate  (cytosol)
   Genes: g.28899.CDS.365 or g.28899.CDS.365

12. ADPribose Diphosphatase (ADPRDP), EC 3.6.1.13
   ADPribose + H2O => AMP + 2 H+ + alpha-D-Ribose 5-phosphate  (cytosol)

13. Adenylosuccinate Synthase (ADSS), EC 6.3.4.4
   L-aspartate(1-) + GTP + IMP => N6-(1,2-Dicarboxyethyl)-AMP + GDP + 2 H+ + phosphate  (cytosol)
   Genes: 997352.4.peg.720

14. 3, 5-Bisphosphate Nucleotidase (BPNT), EC 3.1.3.7, 3.1.3.97
   H2O + adenosine 3,5-bismonophosphate(4-) => AMP + phosphate  (cytosol)
   Genes: unknown gene

15. ATPcytidine 5-Phosphotransferase (CYTDK1), EC 2.7.1.213, 2.7.1.48
   ATP + Cytidine => ADP + CMP + H+  (cytosol)
   Genes: g.28899.CDS.1540 or g.28899.CDS.901

16. cytidine kinase (GTP) (CYTDK2), EC 2.7.1.213, 2.7.1.48
   Cytidine + GTP => CMP + GDP + H+  (cytosol)
   Genes: g.28899.CDS.1540 or g.28899.CDS.901

17. Cytidylate Kinase (CMP) (CYTK1), EC 2.7.4.14, 2.7.4.25
   ATP + CMP <=> ADP + CDP  (cytosol)
   Genes: g.28899.CDS.193 or g.28899.CDS.667

18. adenylate kinase (CTP) (ADK5)
   AMP + CTP <=> ADP + CDP  (cytosol)
   Genes: 997352.4.peg.979

19. Nucleoside-Diphosphate Kinase (ATP:CDP) (NDPK3), EC 2.7.4.6
   ATP + CDP <=> ADP + CTP  (cytosol)

20. ribonucleoside-triphosphate reductase (CTP) (RNTR3), EC 1.17.4.2
   CTP + Reduced thioredoxin => dCTP + H2O + Oxidized thioredoxin  (cytosol)
   Genes: g.28899.CDS.1137

21. Deoxyuridine Kinase (ATP:Deoxyuridine) (DURIK1), EC 2.7.1.145, 2.7.1.21
   ATP + Deoxyuridine => ADP + dUMP + H+  (cytosol)
   Genes: g.28899.CDS.745

22. Thymidylate Synthase (TMDS), EC 2.1.1.45
   dUMP + 5,10-Methylenetetrahydrofolate => 7,8-Dihydrofolate + dTMP  (cytosol)
   Genes: g.28899.CDS.377

23. DTMP Kinase (DTMPK), EC 2.7.4.12, 2.7.4.13, 2.7.4.9
   ATP + dTMP => ADP + dTDP  (cytosol)
   Genes: g.28899.CDS.748

24. adenylate kinase (dTTP) (ADK10)
   AMP + dTTP <=> ADP + dTDP  (cytosol)
   Genes: 997352.4.peg.979

25. Nucleoside-Diphosphate Kinase (ATP:dTDP) (NDPK4), EC 2.7.4.6
   ATP + dTDP <=> ADP + dTTP  (cytosol)

26. Nucleoside triphosphate pyrophosphorylase (dttp) (NTPP7), EC 3.6.1.19, 3.6.1.9
   dTTP + H2O => dTMP + H+ + Diphosphate  (cytosol)

27. ATP:dUMP Phosphotransferase (URIDK3)
   ATP + dUMP <=> ADP + dUDP  (cytosol)
   Genes: g.28899.CDS.457 or g.28899.CDS.1958

28. adenylate kinase (dUTP) (ADK11)
   AMP + dUTP <=> ADP + dUDP  (cytosol)
   Genes: 997352.4.peg.979

29. Nucleoside-Diphosphate Kinase (ATP:dUDP) (NDPK6), EC 2.7.4.6
   ATP + dUDP <=> ADP + dUTP  (cytosol)

30. Deoxyuridine Phosphorylase (DURIPP), EC 2.4.2.1, 2.4.2.2, 2.4.2.3
   Deoxyuridine + phosphate <=> 2-Deoxy-D-ribose 1-phosphate + uracil  (cytosol)
   Genes: g.28899.CDS.2291 or g.28899.CDS.397

31. IMP Dehydrogenase (IMPD), EC 1.1.1.205
   H2O + IMP + NAD+ => H+ + NADH + Xanthosine 5-phosphate  (cytosol)
   Genes: 997352.4.peg.44

32. GMP Synthase (GMPS2), EC 6.3.5.2
   ATP + L-glutamine + H2O + Xanthosine 5-phosphate => AMP + L-glutamate(1-) + GMP + 2 H+ + Diphosphate  (cytosol)
   Genes: 997352.4.peg.853

33. Guanylate Kinase (GMP:ATP) (GK1), EC 2.7.4.8
   ATP + GMP <=> ADP + GDP  (cytosol)
   Genes: g.28899.CDS.1958 or g.28899.CDS.1958

34. guanylate kinase (GMPdATP) (GK2), EC 2.7.4.8
   dATP + GMP <=> dADP + GDP  (cytosol)
   Genes: g.28899.CDS.1958

35. adenylate kinase (dATP) (ADK7)
   AMP + dATP <=> ADP + dADP  (cytosol)
   Genes: 997352.4.peg.979

36. Nucleoside-Diphosphate Kinase (ATP:dADP) (NDPK8), EC 2.7.4.6
   ATP + dADP <=> ADP + dATP  (cytosol)

37. ATP:AMP Phosphotransferase Ec:2.7.4.11 (r0345)
   ATP + dAMP(2-) <=> ADP + dADP  (cytosol)
   Genes: g.28899.CDS.243

38. 5-Nucleotidase (GMP) (NTD9), EC 3.1.3.5
   GMP + H2O => Guanosine + phosphate  (cytosol)
   Genes: g.28899.CDS.1088 or g.28899.CDS.1215 or g.28899.CDS.579

39. 5-Nucleotidase (XMP) (NTD10), EC 3.1.3.5
   H2O + Xanthosine 5-phosphate => phosphate + xanthosine  (cytosol)
   Genes: g.28899.CDS.579 or g.28899.CDS.1215 or g.28899.CDS.1088

40. Purine-Nucleoside Phosphorylase (Xanthosine) (PUNP7), EC 2.4.2.-, 2.4.2.1
   phosphate + xanthosine <=> alpha-D-Ribose 1-phosphate + Xanthine  (cytosol)
   Genes: g.28899.CDS.397 or g.28899.CDS.2291

41. Purine-Nucleoside Phosphorylase (Adenosine) (PUNP1), EC 2.4.2.1
   Adenosine + phosphate <=> Adenine + alpha-D-Ribose 1-phosphate  (cytosol)
   Genes: g.28899.CDS.397 or g.28899.CDS.2291

42. Nucleoside-Diphosphate Kinase (ATP:GDP) (NDPK1), EC 2.7.4.6
   ATP + GDP <=> ADP + GTP  (cytosol)

43. Nucleoside-Diphosphate Kinase (ATP:UDP) (NDPK2), EC 2.7.4.6
   ATP + UDP <=> ADP + UTP  (cytosol)

44. CTP Synthase (NH3) (CTPS1), EC 6.3.4.2
   ATP + Ammonium + UTP => ADP + CTP + 2 H+ + phosphate  (cytosol)
   Genes: g.28899.CDS.74

45. UTPcytidine 5-phosphotransferase (CYTDK4)
   Cytidine + UTP => CMP + H+ + UDP  (cytosol)
   Genes: g.28899.CDS.1540 or g.28899.CDS.901

46. ribonucleoside-triphosphate reductase (UTP) (RNTR4), EC 1.17.4.2
   Reduced thioredoxin + UTP => dUTP + H2O + Oxidized thioredoxin  (cytosol)
   Genes: g.28899.CDS.1137

47. Uridine triphosphate:AMP phosphotransferase (UTPATPT)
   AMP + UTP <=> ADP + UDP  (cytosol)
   Genes: 997352.4.peg.979

48. 5-Nucleotidase (AMP) (NTD7), EC 3.1.3.5
   AMP + H2O => Adenosine + phosphate  (cytosol)
   Genes: g.28899.CDS.579 or g.28899.CDS.1215 or g.28899.CDS.1088

49. Adenosine Kinase (ADNK1), EC 2.7.1.20, 2.7.1.74
   Adenosine + ATP => ADP + AMP + H+  (cytosol)
   Genes: g.28899.CDS.352

50. guanosine-3,5-bis(diphosphate) 3-diphosphatase (PPGPPDP), EC 3.1.7.2
   H2O + Guanosine 3,5-bis(diphosphate) => GDP + Diphosphate  (cytosol)
   Genes: g.28899.CDS.774

51. ribonucleoside-triphosphate reductase (ATP) (RNTR1), EC 1.17.4.2
   ATP + Reduced thioredoxin => dATP + H2O + Oxidized thioredoxin  (cytosol)
   Genes: g.28899.CDS.1137

52. ribonucleoside-triphosphate reductase (GTP) (RNTR2), EC 1.17.4.2
   GTP + Reduced thioredoxin => dGTP + H2O + Oxidized thioredoxin  (cytosol)
   Genes: g.28899.CDS.1137

53. adenylate kinase (dGTP) (ADK9)
   AMP + dGTP <=> ADP + dGDP  (cytosol)
   Genes: 997352.4.peg.979

54. Deoxyguanylate Kinase (dGMP:ATP) (DGK1), EC 2.7.4.12, 2.7.4.13, 2.7.4.8
   ATP + dGMP <=> ADP + dGDP  (cytosol)
   Genes: g.28899.CDS.1958 or g.28899.CDS.1958

55. Nucleoside-Diphosphate Kinase (ATP:dGDP) (NDPK5), EC 2.7.4.6
   ATP + dGDP <=> ADP + dGTP  (cytosol)

56. Nucleoside triphosphate tripolyhydrolase (NTPTP1), EC 3.1.5.1
   dGTP + H2O => Deoxyguanosine + triphosphate(5-)  (cytosol)
   Genes: g.28899.CDS.849 or g.28899.CDS.1949

57. ATP:Deoxyguanosine 5-Phosphotransferase (r0456)
   ATP + Deoxyguanosine => ADP + dGMP + H+  (cytosol)
   Genes: ((g.28899.CDS.2031 or g.28899.CDS.2025) and (g.28899.CDS.2025 or g.28899.CDS.2031)) or (g.28899.CDS.2025 or g.28899.CDS.2031)

58. 5-Nucleotidase (dGMP) (NTD8), EC 3.1.3.5, 3.1.3.89
   dGMP + H2O => Deoxyguanosine + phosphate  (cytosol)
   Genes: g.28899.CDS.1088 or g.28899.CDS.1215 or g.28899.CDS.579

59. adenylate kinase (Inorganic triphosphate) (ADK2), EC 2.7.4.3
   AMP + triphosphate(5-) <=> ADP + Diphosphate  (cytosol)
   Genes: g.28899.CDS.243

60. Thymidine Kinase (ATP:Thymidine) (TMDK1), EC 2.7.1.145, 2.7.1.21
   ATP + Thymidine => ADP + dTMP + H+  (cytosol)
   Genes: g.28899.CDS.745

61. UMP Kinase (UMPK), EC 2.7.4.14, 2.7.4.22, 2.7.4.4
   ATP + UMP <=> ADP + UDP  (cytosol)
   Genes: 997352.4.peg.758

62. ITPcytidine 5-phosphotransferase (CYTDK3)
   Cytidine + ITP(3-) => CMP + H+ + IDP(3-)  (cytosol)
   Genes: g.28899.CDS.667 or g.28899.CDS.193

63. Nucleoside-Diphosphate Kinase (ATP:IDP) (NDPK9), EC 2.7.4.6
   ATP + IDP(3-) <=> ADP + ITP(3-)  (cytosol)

64. Deoxyadenosine Kinase (DADNK), EC 2.7.1.145, 2.7.1.74, 2.7.1.76
   ATP + 2-deoxyadenosine => ADP + dAMP(2-) + H+  (cytosol)
   Genes: (g.28899.CDS.2025 or g.28899.CDS.2031) and (g.28899.CDS.2031 or g.28899.CDS.2025)

65. 5-Nucleotidase (dAMP) (NTD6), EC 3.1.3.5, 3.1.3.89
   dAMP(2-) + H2O => 2-deoxyadenosine + phosphate  (cytosol)
   Genes: g.28899.CDS.579 or g.28899.CDS.1215 or g.28899.CDS.1088

Genes: g.28899.CDS.579, 997352.4.peg.979, g.28899.CDS.243, g.28899.CDS.365, g.28899.CDS.352, 997352.4.peg.720, g.28899.CDS.74, g.28899.CDS.1540, g.28899.CDS.901, g.28899.CDS.667, g.28899.CDS.193, g.28899.CDS.2025, g.28899.CDS.2031, g.28899.CDS.1958, g.28899.CDS.748, g.28899.CDS.745, g.28899.CDS.2291, g.28899.CDS.397, 997352.4.peg.853, 997352.4.peg.44, g.28899.CDS.1215, g.28899.CDS.1088, g.28899.CDS.849, g.28899.CDS.1949, g.28899.CDS.774, g.28899.CDS.1137, g.28899.CDS.377, 997352.4.peg.758, g.28899.CDS.457